Glycine, serine and threonine metabolism in an organism or community that the file does not name
Subsystem of SRR9220428.asm1 (Gibbons-Lab/2021_microbiome_course_data), a genome-scale metabolic model of an organism or community that the file does not name. It holds 8 reactions and 15 genes.
The model file names no subsystems; reactions are grouped by the subsystem or pathway that their identifiers have in BiGG, VMH, KEGG or MetaCyc, so a group may be only a fragment of its pathway.

1. CHOLD3
   Choline + Nicotinamide adenine dinucleotide phosphate => Betaine aldehyde + H+ + Nicotinamide adenine dinucleotide phosphate - reduced  (cytosol)
   Genes: k141_13_4 or k141_171_35

2. BEF
   Betaine aldehyde + Flavin adenine dinucleotide oxidized + H2O => Flavin adenine dinucleotide reduced + Glycine betaine + H+  (cytosol)
   Genes: k141_121_58

3. Betaine-aldehyde dehydrogenase, EC 1.2.1.8
   Betaine aldehyde + H2O + Nicotinamide adenine dinucleotide => Glycine betaine + 2 H+ + Nicotinamide adenine dinucleotide - reduced  (cytosol)
   Genes: k141_121_59 or k141_178_153 or k141_60_42
   Rhea 15305, 15306; KEGG R02565; MetaNetX MNXR96237

4. DABAAT, EC 2.6.1.76
   L-2,4-Diaminobutanoate + 2-Oxoglutarate + H+ => L-Aspartate 4-semialdehyde + L-Glutamate  (cytosol)
   Genes: k141_162_105
   Rhea 11160, 11161; KEGG R06977; MetaNetX MNXR97074

5. Glycine-cleavage complex, EC 1.4.4.2
   Glycine + H+ + Lipoylprotein S2X => S Aminomethyldihydrolipoylprotein CH6NS2X + CO2  (cytosol)
   Genes: k141_50_66 or (k141_50_66 and k141_50_67) or (k141_50_66 and k141_50_68) or (k141_50_66 and k141_50_67 and k141_56_25)
   KEGG R03425; MetaNetX MNXR100067

6. 2-Oxobutanoate dehydrogenase, cytosolic
   2-Oxobutanoate + Coenzyme A + Nicotinamide adenine dinucleotide => CO2 + Nicotinamide adenine dinucleotide - reduced + Propanoyl-CoA  (cytosol)
   Genes: (k141_121_52 and k141_56_26) or (k141_56_25 and k141_56_26)
   Rhea 33223, 33224; MetaNetX MNXR102133

7. Serine racemase, EC 5.1.1.10, 5.1.1.18
   L-Serine <=> D-Serine  (cytosol)
   Genes: k141_151_86
   Rhea 10980, 10981; KEGG R00589; MetaNetX MNXR104348

8. L-serine ammonia-lyase, EC 4.3.1.15, 4.3.1.17, 4.3.1.19
   L-Serine => H+ + Ammonia + Pyruvate  (cytosol)
   Genes: k141_127_8
   Rhea 19169, 19170; KEGG R00220, R00223; MetaNetX MNXR104339

Genes: k141_121_58, k141_121_59, k141_178_153, k141_60_42, k141_13_4, k141_171_35, k141_162_105, k141_50_66, k141_50_67, k141_50_68, k141_56_25, k141_121_52, k141_56_26, k141_151_86, k141_127_8